# Fatty acid degradation - Heyndrickxia coagulans DSM 1 = ATCC 7050
KEGG pathway bcoa00071
Organism: Heyndrickxia coagulans DSM 1 = ATCC 7050 (Prokaryotes > Bacteria > Bacilli > Heyndrickxia)
Derived from the reference map by orthology, which does not show that the pathway is active here.
Class: Metabolism > Lipid metabolism

beta-Oxidation (module M00087, complete in this genome):
1) Palmitoyl-CoA => trans-Hexadec-2-enoyl-CoA. Palmitoyl-CoA + FAD <=> trans-Hexadec-2-enoyl-CoA + FADH2 (R01279, EC 1.3.8.7). Catalysed by acyl-CoA dehydrogenase: BF29_2706.
2) trans-Hexadec-2-enoyl-CoA <=> (S)-3-Hydroxyhexadecanoyl-CoA. (S)-3-Hydroxyhexadecanoyl-CoA <=> trans-Hexadec-2-enoyl-CoA + H2O (R04738, EC 4.2.1.17). Catalysed by enoyl-CoA hydratase: BF29_996.
3) (S)-3-Hydroxyhexadecanoyl-CoA <=> 3-Oxopalmitoyl-CoA. (S)-3-Hydroxyhexadecanoyl-CoA + NAD+ <=> 3-Oxopalmitoyl-CoA + NADH + H+ (R04737, EC 1.1.1.35). Catalysed by 3-hydroxyacyl-CoA dehydrogenase: BF29_1307.
4) 3-Oxopalmitoyl-CoA <=> Tetradecanoyl-CoA + Acetyl-CoA. Tetradecanoyl-CoA + Acetyl-CoA <=> CoA + 3-Oxopalmitoyl-CoA (R03991, EC 2.3.1.16). Catalysed by acetyl-CoA acyltransferase: BF29_1306, BF29_435.
5) Tetradecanoyl-CoA => trans-Tetradec-2-enoyl-CoA. Tetradecanoyl-CoA + FAD <=> trans-Tetradec-2-enoyl-CoA + FADH2 (R03990, EC 1.3.8.7). Catalysed by acyl-CoA dehydrogenase: BF29_2706.
6) trans-Tetradec-2-enoyl-CoA <=> (S)-3-Hydroxytetradecanoyl-CoA. (S)-3-Hydroxytetradecanoyl-CoA <=> trans-Tetradec-2-enoyl-CoA + H2O (R04740, EC 4.2.1.17). Catalysed by enoyl-CoA hydratase: BF29_996.
7) (S)-3-Hydroxytetradecanoyl-CoA <=> 3-Oxotetradecanoyl-CoA. (S)-3-Hydroxytetradecanoyl-CoA + NAD+ <=> 3-Oxotetradecanoyl-CoA + NADH (R04739, EC 1.1.1.35). Catalysed by 3-hydroxyacyl-CoA dehydrogenase: BF29_1307.
8) 3-Oxotetradecanoyl-CoA <=> Lauroyl-CoA + Acetyl-CoA. Lauroyl-CoA + Acetyl-CoA <=> CoA + 3-Oxotetradecanoyl-CoA (R03858, EC 2.3.1.16). Catalysed by acetyl-CoA acyltransferase: BF29_1306, BF29_435.
9) Lauroyl-CoA => 2-trans-Dodecenoyl-CoA. Lauroyl-CoA + FAD <=> 2-trans-Dodecenoyl-CoA + FADH2 (R03857, EC 1.3.8.7). Catalysed by acyl-CoA dehydrogenase: BF29_2706.
10) 2-trans-Dodecenoyl-CoA <=> (S)-3-Hydroxydodecanoyl-CoA. (S)-3-Hydroxydodecanoyl-CoA <=> 2-trans-Dodecenoyl-CoA + H2O (R04170, EC 4.2.1.17). Catalysed by enoyl-CoA hydratase: BF29_996.
11) (S)-3-Hydroxydodecanoyl-CoA <=> 3-Oxododecanoyl-CoA. (S)-3-Hydroxydodecanoyl-CoA + NAD+ <=> 3-Oxododecanoyl-CoA + NADH + H+ (R04741, EC 1.1.1.35). Catalysed by 3-hydroxyacyl-CoA dehydrogenase: BF29_1307.
12) 3-Oxododecanoyl-CoA <=> Decanoyl-CoA + Acetyl-CoA. Decanoyl-CoA + Acetyl-CoA <=> CoA + 3-Oxododecanoyl-CoA (R04742, EC 2.3.1.16). Catalysed by acetyl-CoA acyltransferase: BF29_1306, BF29_435.
13) Decanoyl-CoA => trans-Dec-2-enoyl-CoA. Decanoyl-CoA + FAD <=> trans-Dec-2-enoyl-CoA + FADH2 (R04754, EC 1.3.8.7). Catalysed by acyl-CoA dehydrogenase: BF29_2706.
14) trans-Dec-2-enoyl-CoA <=> (S)-Hydroxydecanoyl-CoA. (S)-Hydroxydecanoyl-CoA <=> trans-Dec-2-enoyl-CoA + H2O (R04744, EC 4.2.1.17). Catalysed by enoyl-CoA hydratase: BF29_996.
15) (S)-Hydroxydecanoyl-CoA <=> 3-Oxodecanoyl-CoA. (S)-Hydroxydecanoyl-CoA + NAD+ <=> 3-Oxodecanoyl-CoA + NADH + H+ (R04743, EC 1.1.1.35). Catalysed by 3-hydroxyacyl-CoA dehydrogenase: BF29_1307.
16) 3-Oxodecanoyl-CoA <=> Octanoyl-CoA + Acetyl-CoA. Octanoyl-CoA + Acetyl-CoA <=> CoA + 3-Oxodecanoyl-CoA (R03778, EC 2.3.1.16). Catalysed by acetyl-CoA acyltransferase: BF29_1306, BF29_435.
17) Octanoyl-CoA => trans-Oct-2-enoyl-CoA. Octanoyl-CoA + FAD <=> trans-Oct-2-enoyl-CoA + FADH2 (R03777, EC 1.3.8.7). Catalysed by acyl-CoA dehydrogenase: BF29_2706.
18) trans-Oct-2-enoyl-CoA <=> (S)-3-Hydroxyoctanoyl-CoA. (S)-3-Hydroxyoctanoyl-CoA <=> trans-Oct-2-enoyl-CoA + H2O (R04746, EC 4.2.1.17). Catalysed by enoyl-CoA hydratase: BF29_996.
19) (S)-3-Hydroxyoctanoyl-CoA <=> 3-Oxooctanoyl-CoA. (S)-3-Hydroxyoctanoyl-CoA + NAD+ <=> 3-Oxooctanoyl-CoA + NADH + H+ (R04745, EC 1.1.1.35). Catalysed by 3-hydroxyacyl-CoA dehydrogenase: BF29_1307.
20) 3-Oxooctanoyl-CoA <=> Hexanoyl-CoA + Acetyl-CoA. Hexanoyl-CoA + Acetyl-CoA <=> CoA + 3-Oxooctanoyl-CoA (R04747, EC 2.3.1.16). Catalysed by acetyl-CoA acyltransferase: BF29_1306, BF29_435.
21) Hexanoyl-CoA => trans-Hex-2-enoyl-CoA. Hexanoyl-CoA + FAD <=> trans-Hex-2-enoyl-CoA + FADH2 (R04751, EC 1.3.8.1, 1.3.8.7). Catalysed by butyryl-CoA dehydrogenase: BF29_2093; acyl-CoA dehydrogenase: BF29_2706.
22) trans-Hex-2-enoyl-CoA <=> (S)-Hydroxyhexanoyl-CoA. Reaction R04749. No gene is listed for this step.
23) (S)-Hydroxyhexanoyl-CoA <=> 3-Oxohexanoyl-CoA. (S)-Hydroxyhexanoyl-CoA + NAD+ <=> 3-Oxohexanoyl-CoA + NADH + H+ (R04748, EC 1.1.1.35). Catalysed by 3-hydroxyacyl-CoA dehydrogenase: BF29_1307.
24) 3-Oxohexanoyl-CoA <=> Butanoyl-CoA + Acetyl-CoA. Acetyl-CoA + Butanoyl-CoA <=> CoA + 3-Oxohexanoyl-CoA (R01177, EC 2.3.1.16, 2.3.1.9). Catalysed by acetyl-CoA C-acetyltransferase: BF29_2095, thlA (BF29_2666); acetyl-CoA acyltransferase: BF29_1306, BF29_435.
25) Butanoyl-CoA => Crotonoyl-CoA. Butanoyl-CoA + FAD <=> FADH2 + Crotonoyl-CoA (R01175, EC 1.3.8.1, 1.3.8.7). Catalysed by butyryl-CoA dehydrogenase: BF29_2093; acyl-CoA dehydrogenase: BF29_2706.
26) Crotonoyl-CoA <=> (S)-3-Hydroxybutanoyl-CoA. (S)-3-Hydroxybutanoyl-CoA <=> Crotonoyl-CoA + H2O (R03026, EC 4.2.1.17). Catalysed by enoyl-CoA hydratase: BF29_996.
27) (S)-3-Hydroxybutanoyl-CoA <=> Acetoacetyl-CoA. (S)-3-Hydroxybutanoyl-CoA + NAD+ <=> Acetoacetyl-CoA + NADH + H+ (R01975, EC 1.1.1.35). Catalysed by 3-hydroxyacyl-CoA dehydrogenase: BF29_1307.
28) Acetoacetyl-CoA <=> Acetyl-CoA. 2 Acetyl-CoA <=> CoA + Acetoacetyl-CoA (R00238, EC 2.3.1.16, 2.3.1.9). Catalysed by acetyl-CoA C-acetyltransferase: BF29_2095, thlA; acetyl-CoA acyltransferase: BF29_1306, BF29_435.

Further reactions:
Hexadecanoic acid <=> Palmitoyl-CoA. ATP + Hexadecanoic acid + CoA <=> AMP + Palmitoyl-CoA + Diphosphate (R01280, EC 6.2.1.3). Catalysed by long-chain-fatty-acid---CoA ligase: BF29_3321, BF29_436, BF29_998.
Primary alcohol <=> Aldehyde. Primary alcohol + NAD+ <=> Aldehyde + NADH + H+ (R00623, EC 1.1.1.1). Catalysed by S-(hydroxymethyl)glutathione dehydrogenase / alcohol dehydrogenase: BF29_2872; acetaldehyde dehydrogenase / alcohol dehydrogenase: BF29_3073; alcohol dehydrogenase, propanol-preferring: BF29_1788.
Aldehyde <=> Fatty acid. Aldehyde + NAD+ + H2O <=> Fatty acid + NADH + H+ (R00631, EC 1.2.1.3). Catalysed by aldehyde dehydrogenase (NAD+): BF29_303.

Modules complete in this genome:
beta-Oxidation, acyl-CoA synthesis (M00086)
beta-Oxidation (M00087)
